One subsystem of HOT1A3_Union_nogap_model_SEED_model (wosnat/HOT1A3-model), a genome-scale metabolic model of an organism or community that the file does not name: 3 reactions and 4 genes.
The model file names no subsystems; reactions are grouped by the subsystem or pathway that their identifiers have in BiGG, VMH, KEGG or MetaCyc, so a group may be only a fragment of its pathway.

reaction | equation | compartment | EC | gene rule | PMID
3 Hydroxybutanoate NAD plus oxidoreductase | NAD + (R)-3-Hydroxybutanoate <=> NADH + H+ + Acetoacetate | cytosol_0 | 1.1.1.30 | ACZ81_RS07005 | -
succinyl CoA acetoacetate CoA transferase | Succinyl-CoA + Acetoacetate <=> Succinate + Acetoacetyl-CoA | cytosol_0 | 2.8.3.5 | ACZ81_RS10090 or ACZ81_RS10085 | -
S 3 hydroxy 3 methylglutaryl CoA acetoacetate lyase acetyl CoA forming | HMG-CoA <=> Acetyl-CoA + Acetoacetate | cytosol_0 | 4.1.3.4 | ACZ81_RS08250 | -

Genes: ACZ81_RS10090, ACZ81_RS10085, ACZ81_RS07005, ACZ81_RS08250

Subsystem: Synthesis and degradation of ketone bodies